# 1-Acyl-sn-glycero-3-phosphoethanolamine (N-C18:0) metabolism (SMP0681553)

Organism: Aeromonas hydrophila
Category: Metabolite Pathway / Metabolic
Propagated by homology from SMP0653491

## Summary
The metabolism of 1-Acyl-sn-glycero-3-phosphoethanolamine compounds represents a tightly coordinated sequence of biosynthetic and degradative processes that connect lipid metabolism with central carbon pathways such as glycolysis. The pathway typically begins with the formation of glycerol 3-phosphate, generated through the NADPH-dependent reduction of dihydroxyacetone phosphate (DHAP) by glycerol-3-phosphate dehydrogenase, linking the lipid pathway to glycolytic intermediates. This glycerol 3-phosphate then serves as a foundational scaffold for phospholipid biosynthesis. In the first acylation step, glycerol-3-phosphate acyltransferase transfers an acyl group from a corresponding acyl-CoA (such as lauroyl-, myristoyl-, or palmitoyl-CoA) to the sn-1 position, producing a lysophosphatidic acid (LysoPA) species. A second acyl chain, typically unsaturated, is added at the sn-2 position by 1-acylglycerol-3-phosphate O-acyltransferase, forming a fully acylated phosphatidic acid (PA). This PA is then activated by CDP-diglyceride synthetase using cytidine triphosphate (CTP) to yield CDP-diacylglycerol (CDP-DG), a key intermediate in the biosynthesis of phospholipids. Through the action of phosphatidylserine synthase, L-serine is incorporated to form phosphatidylserine (PS), which is subsequently decarboxylated by phosphatidylserine decarboxylase to produce phosphatidylethanolamine (PE). This PE can then undergo N-acylation of its ethanolamine headgroup, catalyzed by phospholipase A1, which transfers an additional acyl group (often saturated) from an acyl-CoA to form 1-Acyl-sn-glycero-3-phosphoethanolamine (N-acyl-PE). At this point, the N-acyl-PE molecule may function as a membrane-associated signaling or structural lipid. However, it can also be routed back into central metabolism. Glycerophosphoryl diester phosphodiesterase hydrolyzes the compound to yield 1-acyl-sn-glycerol 3-phosphate, ethanolamine, and a proton. The liberated ethanolamine is further catabolized by ethanolamine ammonia-lyase, which converts it into acetaldehyde and ammonia. Acetaldehyde is then oxidized by acetaldehyde dehydrogenase in the presence of NAD⁺ and Coenzyme A to form acetyl-CoA, a core metabolic intermediate that feeds directly into the TCA cycle or glycolysis via the acetyl-CoA.